One subsystem of iMM904_NADcorrected_1127_FTHFLm_YPD (tlawrence3/Tasmanian-Devil), a genome-scale metabolic model of Saccharomyces cerevisiae S288C: 12 reactions and 2 genes.

- H2O + 0.01 Inositol phosphorylceramide ceramide 1 24C yeast specific -> Ceramide 1 Sphinganinen C240 + H + 1D myo Inositol 1 phosphate in the cytoplasm. inositol phosphorylceramide ceramide 1 24C phospholipase C, encoded by ISC1.
- Ceramide 1 Sphinganinen C240 + 0.01 phosphatidyl 1D myo inositol yeast specific -> 0.01 1 2 Diacylglycerol yeast specific + 0.01 Inositol phosphorylceramide ceramide 1 24C yeast specific in the cytoplasm. Inositol phosphorylceramide synthase ceramide 1 24C yeast specific, encoded by AUR1.
- H2O + 0.01 Inositol phosphorylceramide ceramide 1 26C yeast specific -> Ceramide 1 Sphinganinen C260 + H + 1D myo Inositol 1 phosphate in the cytoplasm. inositol phosphorylceramide ceramide 1 26C phospholipase C, encoded by ISC1.
- Ceramide 1 Sphinganinen C260 + 0.01 phosphatidyl 1D myo inositol yeast specific -> 0.01 1 2 Diacylglycerol yeast specific + 0.01 Inositol phosphorylceramide ceramide 1 26C yeast specific in the cytoplasm. Inositol phosphorylceramide synthase ceramide 1 26C yeast specific, encoded by AUR1.
- H2O + 0.01 Inositol phosphorylceramide ceramide 2 24C yeast specific -> Ceramide 2 Phytosphingosinen C240 + H + 1D myo Inositol 1 phosphate in the cytoplasm. inositol phosphorylceramide ceramide 2 24C phospholipase C, encoded by ISC1.
- Ceramide 2 Phytosphingosinen C240 + 0.01 phosphatidyl 1D myo inositol yeast specific -> 0.01 1 2 Diacylglycerol yeast specific + 0.01 Inositol phosphorylceramide ceramide 2 24C yeast specific in the cytoplasm. Inositol phosphorylceramide synthase ceramide 2 24C yeast specific, encoded by AUR1.
- H2O + 0.01 Inositol phosphorylceramide ceramide 2 26C yeast specific -> Ceramide 2 Phytosphingosinen C260 + H + 1D myo Inositol 1 phosphate in the cytoplasm. inositol phosphorylceramide ceramide 2 26C phospholipase C, encoded by ISC1.
- Ceramide 2 Phytosphingosinen C260 + 0.01 phosphatidyl 1D myo inositol yeast specific -> 0.01 1 2 Diacylglycerol yeast specific + 0.01 Inositol phosphorylceramide ceramide 2 26C yeast specific in the cytoplasm. Inositol phosphoryceramide synthase ceramide 2 26C yeast specific, encoded by AUR1.
- H2O + 0.01 Inositol phosphorylceramide ceramide 3 24C yeast specific -> Ceramide 3 Phytosphingosinen C240OH + H + 1D myo Inositol 1 phosphate in the cytoplasm. inositol phosphorylceramide ceramide 3 24C phospholipase C, encoded by ISC1.
- Ceramide 3 Phytosphingosinen C240OH + 0.01 phosphatidyl 1D myo inositol yeast specific -> 0.01 1 2 Diacylglycerol yeast specific + 0.01 Inositol phosphorylceramide ceramide 3 24C yeast specific in the cytoplasm. Inositol phosphorylceramide synthase ceramide 3 24C yeast specific, encoded by AUR1.
- H2O + 0.01 Inositol phosphorylceramide ceramide 3 26C yeast specific -> Ceramide 3 Phytosphingosinen C260OH + H + 1D myo Inositol 1 phosphate in the cytoplasm. inositol phosphorylceramide ceramide 3 26C phospholipase C, encoded by ISC1.
- Ceramide 3 Phytosphingosinen C260OH + 0.01 phosphatidyl 1D myo inositol yeast specific -> 0.01 1 2 Diacylglycerol yeast specific + 0.01 Inositol phosphorylceramide ceramide 3 26C yeast specific in the cytoplasm. Inositol phosphorylceramide synthase ceramide 3 26C yeast specific, encoded by AUR1.

Subsystem: Sphingolipid Metabolism